Generated by homology with MetaCyc database (JunGeng/Microbiota-D3): L-arginine biosynthesis II (acetyl cycle)
Organism: an organism or community that the file does not name
5 reactions and 8 genes.

1. acetylornithine aminotransferase;acetylornithine transaminase;N-acetylornithine aminotransferase (ACETYLORNTRANSAM-RXN), EC 2.6.1.11
   2-oxoglutarate + N-acetyl-L-ornithine ⇌ N-acetyl-L-glutamate 5-semialdehyde + L-glutamate  (system)
   Genes: WP_004461964.1

2. carbamoyl phosphate synthase;carbamoyl-phosphate synthetase;carbamoyl phosphate synthetase;glutamine-dependent carbamoyl-phosphate synthase;carbamoyl-phosphate synthase (glutamine-hydrolysing) (CARBPSYN-RXN), EC 6.3.5.5
   2 ATP + L-glutamine + hydrogencarbonate + H2O → 2 ADP + carbamoyl phosphate + L-glutamate + 2 H+ + phosphate  (system)
   Genes: WP_003497243.1 or WP_003501353.1 or WP_003507638.1 or WP_044911138.1

3. L-ornithine carbamoyltransferase;ornithine carbamoyltransferase, catabolic (ORNCARBAMTRANSFER-RXN), EC 2.1.3.3
   carbamoyl phosphate + L-ornithine ⇌ L-citrulline + H+ + phosphate  (system)
   Genes: WP_003510514.1

4. arginosuccinate synthetase;argininosuccinate synthase (ARGSUCCINSYN-RXN), EC 6.3.4.5
   ATP + L-aspartate + L-citrulline → AMP + L-arginino-succinate + diphosphate + H+  (system)
   Genes: WP_004461972.1

5. argininosuccinate lyase;argininosuccinase (ARGSUCCINLYA-RXN), EC 4.3.2.1
   L-arginino-succinate ⇌ L-arginine + fumarate  (system)
   Genes: WP_004461969.1

Genes: WP_004461972.1, WP_004461969.1, WP_004461964.1, WP_003497243.1, WP_003501353.1, WP_003507638.1, WP_044911138.1, WP_003510514.1